# Teichoic acid biosynthesis - Dolichospermum sp. DET69
KEGG pathway dot00552
Organism: Dolichospermum sp. DET69 (Prokaryotes > Bacteria > Cyanobacteriota > Dolichospermum)
Derived from the reference map by orthology, which does not show that the pathway is active here.
Only part of this genome's gene assignments is listed here.
Class: Metabolism > Glycan biosynthesis and metabolism

Reactions:
- di-trans,poly-cis-Undecaprenyl diphosphate => di-trans,poly-cis-Undecaprenyl phosphate. di-trans,poly-cis-Undecaprenyl diphosphate + H2O <=> di-trans,poly-cis-Undecaprenyl phosphate + Orthophosphate (R05627, EC 3.6.1.27). Catalysed by undecaprenyl-diphosphatase: EZY12_15000.

Other genes on the map:
- EZY12_07675: LCP family protein [K01005; EC 2.7.8.-]
